Cardiolipin Biosynthesis CL(20:4(5Z,8Z,11Z,14Z)/20:4(5Z,8Z,11Z,14Z)/22:5(7Z,10Z,13Z,16Z,19Z)/22:5(7Z,10Z,13Z,16Z,19Z)) (SMP0095196, PW096217)

Organism: Rattus norvegicus
Category: Metabolic

Summary:
Cardiolipin (CL) is an important component of the inner mitochondrial membrane where it constitutes about 20% of the total lipid composition. It is essential for the optimal function of numerous enzymes that are involved in mitochondrial energy metabolism (Wikipedia). Cardiolipin biosynthesis occurs mainly in the mitochondria, but there also exists an alternative synthesis route for CDP-diacylglycerol that takes place in the endoplasmic reticulum. This second route may supplement this pathway. All membrane-localized enzymes are coloured dark green in the image. First, dihydroxyacetone phosphate (or glycerone phosphate) from glycolysis is used by the cytosolic enzyme glycerol-3-phosphate dehydrogenase [NAD(+)] to synthesize sn-glycerol 3-phosphate. Second, the mitochondrial outer membrane enzyme glycerol-3-phosphate acyltransferase esterifies an acyl-group to the sn-1 position of sn-glycerol 3-phosphate to form 1-acyl-sn-glycerol 3-phosphate (lysophosphatidic acid or LPA). Third, the enzyme 1-acyl-sn-glycerol-3-phosphate acyltransferase converts LPA into phosphatidic acid (PA or 1,2-diacyl-sn-glycerol 3-phosphate) by esterifying an acyl-group to the sn-2 position of the glycerol backbone. PA is then transferred to the inner mitochondrial membrane to continue cardiolipin synthesis. Fourth, magnesium-dependent phosphatidate cytidylyltransferase catalyzes the conversion of PA into CDP-diacylglycerol. Fifth, CDP-diacylglycerol--glycerol-3-phosphate 3-phosphatidyltransferase synthesizes phosphatidylglycerophosphate (PGP). Sixth, phosphatidylglycerophosphatase and protein-tyrosine phosphatase dephosphorylates PGP to form phosphatidylglycerol (PG). Last, cardiolipin synthase catalyzes the synthesis of cardiolipin by transferring a phosphatidyl group from a second CDP-diacylglycerol to PG. It requires a divalent metal cation cofactor.

Proteins:
Phosphatidate cytidylyltransferase (Cds2, G3V8W2); Phosphatidylglycerophosphatase and protein-tyrosine phosphatase 1 (Ptpmt1, G3V7B6); CDP-diacylglycerol--glycerol-3-phosphate 3-phosphatidyltransferase (Pgs1, D4A5W8); Cardiolipin synthase (CMP-forming) (Crls1, Q5U2V5); Glycerol-3-phosphate dehydrogenase [NAD(+)] (Gpd1l, D3ZAP9); Glycerol-3-phosphate acyltransferase 2, mitochondrial (Gpat2, D3ZI76); 1-acylglycerol-3-phosphate O-acyltransferase 1

Metabolites:
Arachidonyl-CoA; CDP-DG(20:4(5Z,8Z,11Z,14Z)/20:4(5Z,8Z,11Z,14Z)); CDP-DG(22:5(7Z,10Z,13Z,16Z,19Z)/22:5(7Z,10Z,13Z,16Z,19Z)); CL(20:4(5Z,8Z,11Z,14Z)/20:4(5Z,8Z,11Z,14Z)/22:5(7Z,10Z,13Z,16Z,19Z)/22:5(7Z,10Z,13Z,16Z,19Z)); Coenzyme A; Cytidine monophosphate; Cytidine triphosphate; Dihydroxyacetone phosphate; Glycerol 3-phosphate; Hydrogen Ion; LPA(20:4(5Z,8Z,11Z,14Z)/0:0); NAD; NADH; PA(20:4(5Z,8Z,11Z,14Z)/20:4(5Z,8Z,11Z,14Z)); PG(20:4(5Z,8Z,11Z,14Z)/20:4(5Z,8Z,11Z,14Z)); PGP(20:4(5Z,8Z,11Z,14Z)/20:4(5Z,8Z,11Z,14Z)); Phosphate; Pyrophosphate; Water

Reactions:
1. NADH + Dihydroxyacetone phosphate + Hydrogen Ion => NAD + Glycerol 3-phosphate; catalysed by Glycerol-3-phosphate dehydrogenase [NAD(+)], cytoplasmic (Gpd1l)
2. Arachidonyl-CoA + Glycerol 3-phosphate => Coenzyme A + LPA(20:4(5Z,8Z,11Z,14Z)/0:0); catalysed by Glycerol-3-phosphate acyltransferase 2, mitochondrial (Gpat2)
3. LPA(20:4(5Z,8Z,11Z,14Z)/0:0) + Arachidonyl-CoA => Coenzyme A + PA(20:4(5Z,8Z,11Z,14Z)/20:4(5Z,8Z,11Z,14Z)); catalysed by 1-acylglycerol-3-phosphate O-acyltransferase 1
4. Transport: PA(20:4(5Z,8Z,11Z,14Z)/20:4(5Z,8Z,11Z,14Z)) [Mitochondrial Outer Membrane] => PA(20:4(5Z,8Z,11Z,14Z)/20:4(5Z,8Z,11Z,14Z)) [Mitochondrial Inner Membrane]
5. Cytidine triphosphate + PA(20:4(5Z,8Z,11Z,14Z)/20:4(5Z,8Z,11Z,14Z)) => Pyrophosphate + CDP-DG(20:4(5Z,8Z,11Z,14Z)/20:4(5Z,8Z,11Z,14Z)); catalysed by Phosphatidate cytidylyltransferase (Cds2); EC 2.7.7.41
6. CDP-DG(20:4(5Z,8Z,11Z,14Z)/20:4(5Z,8Z,11Z,14Z)) + Glycerol 3-phosphate => Cytidine monophosphate + PGP(20:4(5Z,8Z,11Z,14Z)/20:4(5Z,8Z,11Z,14Z)); catalysed by CDP-diacylglycerol--glycerol-3-phosphate 3-phosphatidyltransferase (Pgs1); EC 2.7.8.5
7. Water + PGP(20:4(5Z,8Z,11Z,14Z)/20:4(5Z,8Z,11Z,14Z)) => Phosphate + PG(20:4(5Z,8Z,11Z,14Z)/20:4(5Z,8Z,11Z,14Z)); catalysed by Phosphatidylglycerophosphatase and protein-tyrosine phosphatase 1 (Ptpmt1)
8. CDP-DG(22:5(7Z,10Z,13Z,16Z,19Z)/22:5(7Z,10Z,13Z,16Z,19Z)) + PG(20:4(5Z,8Z,11Z,14Z)/20:4(5Z,8Z,11Z,14Z)) => Cytidine monophosphate + CL(20:4(5Z,8Z,11Z,14Z)/20:4(5Z,8Z,11Z,14Z)/22:5(7Z,10Z,13Z,16Z,19Z)/22:5(7Z,10Z,13Z,16Z,19Z)); catalysed by Cardiolipin synthase (CMP-forming) (Crls1)

Linked pathways:
Glycolysis via Dihydroxyacetone phosphate